Path2Models BMID000000142732: Folate biosynthesis
Organism: butyrate-producing bacterium SM4/1
1 reaction and 1 gene.
The model assigns no subsystems; reactions are grouped by the KEGG pathway of their KEGG reaction, so a group may be only a fragment of its pathway. Arrows are two-way because the pipeline did not curate directions.

reaction | equation | compartment | EC | gene rule | PMID
MNXR61132_i: GTP 8,9-lyase (cyclic pyranopterin monophosphate-forming) | H2O + GTP <-> diphosphate(3-) + cyclic pyranopterin monophosphate hydrate | intracellular | 4.1.99.18 | CL3_08880 | -